AGORA 1.03 Staphylococcus vitulinus F1028: Histidine metabolism
Organism: Staphylococcus vitulinus F1028
15 reactions and 21 genes.

- ATP + 5-Phospho-alpha-D-ribose 1-diphosphate -> Diphosphate + 1-(5-Phosphoribosyl)-ATP in the cytosol. ATP phosphoribosyltransferase (EC 2.4.2.17), encoded by g.25042.CDS.1174 or (unknown gene and g.25042.CDS.1677).
- H2O + 1-(5-Phosphoribosyl)-ATP -> H+ + Diphosphate + 1-(5-Phosphoribosyl)-AMP in the cytosol. phosphoribosyl-ATP pyrophosphatase (EC 3.6.1.31), encoded by g.25042.CDS.1515 and g.25042.CDS.1515.
- H2O + 1-(5-Phosphoribosyl)-AMP -> 1-(5-Phosphoribosyl)-5-[(5-phosphoribosylamino)methylideneamino]imidazole-4-carboxamide in the cytosol. phosphoribosyl-AMP cyclohydrolase (EC 3.5.4.19), encoded by g.25042.CDS.1515 and g.25042.CDS.1515.
- 1-(5-Phosphoribosyl)-5-[(5-phosphoribosylamino)methylideneamino]imidazole-4-carboxamide <-> 5-[(5-phospho-1-deoxyribulos-1-ylamino)methylideneamino]-1-(5-phosphoribosyl)imidazole-4-carboxamide in the cytosol. 1-(5-phosphoribosyl)-5-[(5-phosphoribosylamino)methylideneamino)imidazole-4-carboxamide isomerase (EC 5.3.1.16), encoded by g.25042.CDS.1376.
- L-glutamine + 5-[(5-phospho-1-deoxyribulos-1-ylamino)methylideneamino]-1-(5-phosphoribosyl)imidazole-4-carboxamide -> 5-Amino-1-(5-Phospho-D-ribosyl)imidazole-4-carboxamide + D-erythro-1-(Imidazol-4-yl)glycerol 3-phosphate + L-glutamate(1-) + H+ in the cytosol. Imidazole-glycerol-3-phosphate synthase (EC 2.4.2.-, 4.1.3.-, 4.3.2.), encoded by g.25042.CDS.1237 and g.25042.CDS.1503.
- D-erythro-1-(Imidazol-4-yl)glycerol 3-phosphate -> H2O + 3-(Imidazol-4-yl)-2-oxopropyl phosphate in the cytosol. imidazoleglycerol-phosphate dehydratase (EC 4.2.1.19), encoded by g.25042.CDS.1197 or g.25042.CDS.2237.
- 2-Oxoglutarate + L-Histidinol phosphate <-> L-glutamate(1-) + 3-(Imidazol-4-yl)-2-oxopropyl phosphate in the cytosol. Histidinol-phosphate aminotransferase (EC 2.6.1.9), encoded by g.25042.CDS.1631 and (g.25042.CDS.1453 or g.25042.CDS.1135).
- H2O + L-Histidinol + 2 NAD+ -> 3 H+ + L-histidine + 2 NADH in the cytosol. histidinol dehydrogenase (EC 1.1.1.23), encoded by g.25042.CDS.1018.
- L-histidine -> Ammonium + Urocanate in the cytosol. Histidase, encoded by g.25042.CDS.707.
- H2O + Urocanate -> 4-Imidazolone-5-propanoate in the cytosol. Urocanase (EC 4.2.1.49), encoded by g.25042.CDS.851.
- 4-Imidazolone-5-propanoate + H2O -> N-Formimidoyl-L-glutamate + H+ in the cytosol. Imidazolonepropionase (EC 3.5.2, 3.5.2.7), encoded by g.25042.CDS.722 or g.25042.CDS.2136.
- N-Formimidoyl-L-glutamate + H2O + H+ -> Formamide + L-glutamate(1-) in the cytosol. formimidoylglutamase (EC 3.5.3.8), encoded by g.25042.CDS.2144 or g.25042.CDS.1120.
- L-Histidinol + NAD+ <-> H+ + L-Histidinal + NADH in the cytosol. L-histidinol:NAD+ oxidoreductase, encoded by g.25042.CDS.1018 or g.25042.CDS.1018.
- H2O + L-Histidinal + NAD+ -> 2 H+ + L-histidine + NADH in the cytosol. L-histidinal:NAD+ oxidoreductase, encoded by g.25042.CDS.1018 or g.25042.CDS.1018.
- H2O + imidazole-4-acetaldehyde + NAD+ -> 2 H+ + imidazol-4-ylacetate + NADH in the cytosol. Imidazole Acetaldeyde Dehydrogenase (EC 1.2.1.3), encoded by g.25042.CDS.128 or g.25042.CDS.1614 or g.25042.CDS.2333.